Citric Acid Cycle in an organism or community that the file does not name
Subsystem of SRR9275018.asm1 (Gibbons-Lab/2021_microbiome_course_data), a genome-scale metabolic model of an organism or community that the file does not name. It holds 13 reactions and 15 genes.
The model file names no subsystems; reactions are grouped by the subsystem or pathway that their identifiers have in BiGG, VMH, KEGG or MetaCyc, so a group may be only a fragment of its pathway.

1. FRD, EC 1.3.5.1
   Flavin adenine dinucleotide reduced + Fumarate -> Flavin adenine dinucleotide oxidized + Succinate  (cytosol)
   Genes: k141_28_27 or (k141_28_26 and k141_28_27)
   Rhea 30343, 30344; KEGG R00408; MetaNetX MNXR99636

2. Succinyl-CoA synthetase (ADP-forming), EC 6.2.1.5
   ATP + Coenzyme A + Succinate <-> ADP + Phosphate + Succinyl-CoA  (cytosol)
   Genes: k141_41_95 and k141_41_96
   Rhea 17661, 17662; KEGG R00405; MetaNetX MNXR104635

3. Fumarate reductase
   Fumarate + Menaquinol 8 -> Menaquinone 8 + Succinate  (cytosol)
   Genes: k141_18_66 or k141_28_27 or (k141_28_26 and k141_28_27)
   Rhea 29215, 29216; MetaNetX MNXR99637

4. Fumarate reductase, EC 1.3.99.1
   2-Demethylmenaquinol 8 + Fumarate -> 2-Demethylmenaquinone 8 + Succinate  (cytosol)
   Genes: k141_18_66 or k141_28_27 or (k141_28_26 and k141_28_27)
   MetaNetX MNXR99639

5. Fumarase, EC 4.2.1.2
   Fumarate + H2O <-> L-Malate  (cytosol)
   Genes: k141_9_16
   Rhea 12460, 12461; KEGG R01082; MetaNetX MNXR99705

6. Malate dehydrogenase, EC 1.1.1.299, 1.1.1.37
   L-Malate + Nicotinamide adenine dinucleotide <-> H+ + Nicotinamide adenine dinucleotide - reduced + Oxaloacetate  (cytosol)
   Genes: k141_18_145 or k141_41_75
   Rhea 21432, 21433; KEGG R00342; MetaNetX MNXR101439

7. Citrate synthase, EC 2.3.3.1, 2.3.3.16, 2.3.3.3
   Acetyl-CoA + H2O + Oxaloacetate -> Citrate + Coenzyme A + H+  (cytosol)
   Genes: k141_25_8
   Rhea 16845, 16846; KEGG R00351; MetaNetX MNXR96920

8. Aconitate hydratase, EC 4.2.1.3
   Citrate <-> Isocitrate  (cytosol)
   Genes: k141_18_46 or k141_44_27 or (k141_44_27 and k141_44_28)
   Rhea 10336, 10337; KEGG R01324; MetaNetX MNXR95384

9. Aconitase (half-reaction B, Isocitrate hydro-lyase), EC 4.2.1.3
   Cis-Aconitate + H2O <-> Isocitrate  (cytosol)
   Genes: k141_18_46 or k141_44_27
   Rhea 22144, 22145; KEGG R01900; MetaNetX MNXR95387

10. Isocitrate dehydrogenase (NADP), EC 1.1.1.42
   Isocitrate + Nicotinamide adenine dinucleotide phosphate <-> 2-Oxoglutarate + CO2 + Nicotinamide adenine dinucleotide phosphate - reduced  (cytosol)
   Genes: k141_41_39 or k141_58_50
   Rhea 19629, 19630; KEGG R00267; MetaNetX MNXR100781

11. 2-Oxogluterate dehydrogenase, EC 1.2.1.52, 1.2.4.2, 1.8.1.4, 2.3.1.61
   2-Oxoglutarate + Coenzyme A + Nicotinamide adenine dinucleotide -> CO2 + Nicotinamide adenine dinucleotide - reduced + Succinyl-CoA  (cytosol)
   Genes: k141_39_116
   Rhea 27786, 27787; KEGG R08549; MetaNetX MNXR95655

12. Aconitase (half-reaction A, Citrate hydro-lyase), EC 4.2.1.3
   Citrate <-> Cis-Aconitate + H2O  (cytosol)
   Genes: k141_18_46 or k141_44_27
   Rhea 10228, 10229; KEGG R01325; MetaNetX MNXR95386

13. Succinate dehydrogenase, EC 1.3.5.1
   Flavin adenine dinucleotide reduced + Fumarate -> Flavin adenine dinucleotide oxidized + Succinate  (cytosol)
   Genes: k141_28_27 or (k141_28_26 and k141_28_27)
   Rhea 30343, 30344; KEGG R00408; MetaNetX MNXR99636

Genes: k141_18_46, k141_44_27, k141_44_28, k141_39_116, k141_25_8, k141_28_27, k141_28_26, k141_18_66, k141_9_16, k141_41_39, k141_58_50, k141_18_145, k141_41_75, k141_41_95, k141_41_96